Pathway: Metabolic pathways - Acaryochloris sp. 'Moss Beach' (part 6 of 6)
KEGG pathway acam01100
Organism: Acaryochloris sp. 'Moss Beach' (Prokaryotes > Bacteria > Cyanobacteriota > Acaryochloris)
Derived from the reference map by orthology, which does not show that the pathway is active here.

[Further reactions]
- HCO3- <=> CO2. HCO3- + H+ <=> CO2 + H2O (R10092, EC 4.2.1.1). Catalysed by carbonic anhydrase: HRE53_14080; carbonic anhydrase: HRE53_00365.
- Starch <=> Dextrin. Starch <=> Dextrin + Maltose (R02112, EC 3.2.1.1, 3.2.1.133). Catalysed by alpha-amylase: HRE53_09080; cyclomaltodextrinase / maltogenic alpha-amylase / neopullulanase: HRE53_23415.
- Cyclomaltodextrin <=> Maltodextrin. Cyclomaltodextrin + H2O <=> Maltodextrin (R03122, EC 3.2.1.54). Catalysed by cyclomaltodextrinase / maltogenic alpha-amylase / neopullulanase: HRE53_23415.
- Maltodextrin <=> Maltose. Maltodextrin + H2O <=> Maltose (R11262, EC 3.2.1.1, 3.2.1.133). Catalysed by alpha-amylase: HRE53_09080; cyclomaltodextrinase / maltogenic alpha-amylase / neopullulanase: HRE53_23415.
- Maltose <=> D-Glucose. Amylose + n D-Glucose <=> n Maltose (R05196, EC 2.4.1.25). Catalysed by 4-alpha-glucanotransferase: malQ.
- 4a-Hydroxytetrahydrobiopterin <=> Dihydrobiopterin. 4a-Hydroxytetrahydrobiopterin <=> Dihydrobiopterin + H2O (R04734, EC 4.2.1.96). Catalysed by 4a-hydroxytetrahydrobiopterin dehydratase: HRE53_09700.
- Naringenin <=> Naringenin 7-O-beta-D-glucoside. Naringenin 7-O-beta-D-glucoside + H2O <=> Naringenin + beta-D-Glucose (R13081, EC 3.2.1.21). Catalysed by beta-glucosidase: HRE53_12365; beta-glucosidase: HRE53_11045.
- (S)-4-Hydroxymandelonitrile <=> Dhurrin. Dhurrin + H2O <=> (S)-4-Hydroxymandelonitrile + beta-D-Glucose (R10035, EC 3.2.1.21). Catalysed by beta-glucosidase: HRE53_12365; beta-glucosidase: HRE53_11045.
- Reduced FMN <=> Prenylated FMNH2. Dimethylallyl phosphate + Reduced FMN <=> Prenylated FMNH2 + Orthophosphate (R11225, EC 2.5.1.129). Catalysed by flavin prenyltransferase: HRE53_11580.
- S-(Hydroxymethyl)glutathione <=> S-Formylglutathione. S-(Hydroxymethyl)glutathione + NAD+ <=> S-Formylglutathione + NADH + H+ (R06983, EC 1.1.1.284). Catalysed by S-(hydroxymethyl)glutathione dehydrogenase / alcohol dehydrogenase: HRE53_09850.
- S-Formylglutathione <=> Formate. S-Formylglutathione + H2O <=> Formate + Glutathione (R00527, EC 3.1.2.12). Catalysed by S-formylglutathione hydrolase: fghA (HRE53_24120).
- (GalNAc)2 (GlcA)1 (S)2 <=> DWA-2. G12336 + H2O <=> DWA-2 + N-Acetylgalactosamine 4-sulfate (R07825, EC 3.2.1.35). Catalysed by hyaluronoglucosaminidase: HRE53_00505.
- Molybdoenzyme molybdenum cofactor <=> Guanylyl molybdenum cofactor. Molybdoenzyme molybdenum cofactor + GTP <=> Guanylyl molybdenum cofactor + Diphosphate (R11581, EC 2.7.7.77). Catalysed by molybdenum cofactor guanylyltransferase: HRE53_18080.
- 5-Oxoproline <=> L-Glutamate. ATP + 5-Oxoproline + 2 H2O <=> ADP + Orthophosphate + L-Glutamate (R00251, EC 3.5.2.9). Catalysed by 5-oxoprolinase (ATP-hydrolysing): HRE53_15190.
- D-Tagatose 6-phosphate <=> D-Tagatose 1,6-bisphosphate. D-Tagatose 6-phosphate + ATP <=> D-Tagatose 1,6-bisphosphate + ADP (R03236, EC 2.7.1.11). Catalysed by ATP-dependent phosphofructokinase / diphosphate-dependent phosphofructokinase: HRE53_16245, HRE53_28675.
- myo-Inositol 4-phosphate <=> myo-Inositol. myo-Inositol 4-phosphate + H2O <=> myo-Inositol + Orthophosphate (R01186, EC 3.1.3.25). Catalysed by myo-inositol-1(or 4)-monophosphatase: HRE53_16435, HRE53_23280.
- 4-Aminobutyraldehyde <=> 4-Aminobutanoate. 4-Aminobutyraldehyde + NADP+ + H2O <=> 4-Aminobutanoate + NADPH + H+ (R01986, EC 1.2.1.3). Catalysed by aldehyde dehydrogenase (NAD+): HRE53_12515.
- 4-Aminobutyraldehyde <=> 4-Aminobutanoate. 4-Aminobutyraldehyde + NAD+ + H2O <=> 4-Aminobutanoate + NADH + H+ (R02549, EC 1.2.1.3). Catalysed by aldehyde dehydrogenase (NAD+): HRE53_12515.
- 3,4-Dihydroxymandelaldehyde <=> 3,4-Dihydroxyphenylethyleneglycol. 3,4-Dihydroxyphenylethyleneglycol + NAD+ <=> 3,4-Dihydroxymandelaldehyde + NADH + H+ (R04880, EC 1.1.1.1). Catalysed by S-(hydroxymethyl)glutathione dehydrogenase / alcohol dehydrogenase: HRE53_09850.
- Creatinine <=> Creatine. Creatinine + H2O <=> Creatine (R01884, EC 3.5.2.10). Catalysed by creatinine amidohydrolase: HRE53_13255.
- Creatinine <=> N-Methylhydantoin. Creatinine + H2O <=> N-Methylhydantoin + Ammonia (R02922, EC 3.5.4.21). Catalysed by cytosine/creatinine deaminase: HRE53_02210.
- 3'-Phosphoadenylyl sulfate <=> Adenylyl sulfate. 3'-Phosphoadenylyl sulfate + H2O <=> Adenylyl sulfate + Orthophosphate (R00508, EC 3.1.3.7). Catalysed by 3'(2'), 5'-bisphosphate nucleotidase: HRE53_15030.
- Parapyruvate <=> Pyruvate. Parapyruvate <=> 2 Pyruvate (R00008, EC 4.1.3.17). Catalysed by 4-hydroxy-4-methyl-2-oxoglutarate aldolase: HRE53_17090.
- sn-Glycerol 3-phosphate <=> Glycerol. ATP + Glycerol <=> ADP + sn-Glycerol 3-phosphate (R00847, EC 2.7.1.30). Catalysed by glycerol kinase: glpK (HRE53_06345).
- sn-Glycerol 3-phosphate <=> Glycerone phosphate. sn-Glycerol 3-phosphate + FAD <=> Glycerone phosphate + FADH2 (R00848, EC 1.1.5.3). Catalysed by glycerol-3-phosphate dehydrogenase: HRE53_10490.
- sn-Glycerol 3-phosphate <=> 1-Acyl-sn-glycerol 3-phosphate. Acyl phosphate + sn-Glycerol 3-phosphate <=> 1-Acyl-sn-glycerol 3-phosphate + Orthophosphate (R12241, EC 2.3.1.275). Catalysed by acyl phosphate:glycerol-3-phosphate acyltransferase: plsY (HRE53_18615).
- 1,2-Diacyl-sn-glycerol <=> Phosphatidate. ATP + 1,2-Diacyl-sn-glycerol <=> ADP + Phosphatidate (R02240, EC 2.7.1.107). Catalysed by diacylglycerol kinase (ATP): HRE53_05290; diacylglycerol kinase (ATP): HRE53_06370.
- 1,2-Diacyl-sn-glycerol <=> 3-D-Glucosyl-1,2-diacylglycerol. UDP-glucose + 1,2-Diacyl-sn-glycerol <=> UDP + 3-D-Glucosyl-1,2-diacylglycerol (R02689, EC 2.4.1.336). Catalysed by 1,2-diacylglycerol 3-beta-glucosyltransferase: HRE53_19565.
- N-Acetyl-D-glucosamine 6-phosphate <=> D-Glucosamine 6-phosphate. N-Acetyl-D-glucosamine 6-phosphate + H2O <=> D-Glucosamine 6-phosphate + Acetate (R02059, EC 3.5.1.25). Catalysed by N-acetylglucosamine-6-phosphate deacetylase: nagA (HRE53_02570).
- N-Acetyl-D-glucosamine 6-phosphate <=> N-Acetylmuramic acid 6-phosphate. (R)-Lactate + N-Acetyl-D-glucosamine 6-phosphate <=> N-Acetylmuramic acid 6-phosphate + H2O (R08555, EC 4.2.1.126). Catalysed by N-acetylmuramic acid 6-phosphate etherase: murQ (HRE53_07865).
- CDP-diacylglycerol <=> Phosphatidylglycerophosphate. CDP-diacylglycerol + sn-Glycerol 3-phosphate <=> CMP + Phosphatidylglycerophosphate (R01801, EC 2.7.8.5). Catalysed by CDP-diacylglycerol---glycerol-3-phosphate 3-phosphatidyltransferase: pgsA (HRE53_03750).
- Cardiolipin <=> Phosphatidylglycerol. 2 Phosphatidylglycerol <=> Cardiolipin + Glycerol (R07390, EC 2.7.8.-). Catalysed by cardiolipin synthase A/B: HRE53_03860.
- D-Glucose 6-phosphate <=> D-Glucose. ATP + D-Glucose <=> ADP + D-Glucose 6-phosphate (R00299, EC 2.7.1.2). Catalysed by glucokinase: HRE53_00490; glucokinase: HRE53_11605.
- D-Glucose 6-phosphate <=> 1D-myo-Inositol 3-phosphate (R07324, EC 5.5.1.4). Catalysed by myo-inositol-1-phosphate synthase: HRE53_00475.
- Glutathione <=> Cys-Gly. Glutathione + H2O <=> Cys-Gly + L-Glutamate (R00494, EC 3.4.19.13). Catalysed by gamma-glutamyltranspeptidase / glutathione hydrolase: ggt (HRE53_24965).
- Cys-Gly <=> Glycine + L-Cysteine. Cys-Gly + H2O <=> L-Cysteine + Glycine (R00899, EC 3.4.11.1, 3.4.11.2). Catalysed by leucyl aminopeptidase: HRE53_11980; aminopeptidase N: HRE53_15765.
- Glutathione <=> (5-L-Glutamyl)-L-amino acid. Glutathione + L-Amino acid <=> Cys-Gly + (5-L-Glutamyl)-L-amino acid (R01262, EC 2.3.2.2). Catalysed by gamma-glutamyltranspeptidase / glutathione hydrolase: ggt.
- Glutathione <=> R-S-Glutathione. RX + Glutathione <=> Halide + R-S-Glutathione (R03522, EC 2.5.1.18). Catalysed by glutathione S-transferase: HRE53_02180, HRE53_02550, HRE53_03115, HRE53_16720.
- R-S-Glutathione <=> R-S-Cysteinylglycine. R-S-Glutathione + H2O <=> R-S-Cysteinylglycine + L-Glutamate (R03916, EC 2.3.2.2). Catalysed by gamma-glutamyltranspeptidase / glutathione hydrolase: ggt.
- R-S-Cysteinylglycine <=> S-Substituted L-cysteine. R-S-Cysteinylglycine + H2O <=> S-Substituted L-cysteine + Glycine (R04951, EC 3.4.11.1, 3.4.11.2). Catalysed by leucyl aminopeptidase: HRE53_11980; aminopeptidase N: HRE53_15765.
- Glutathione disulfide <=> Glutathione. 2 Glutathione + NADP+ <=> Glutathione disulfide + NADPH + H+ (R00115, EC 1.8.1.7). Catalysed by glutathione reductase (NADPH): gor (HRE53_15075).
- Peptide <=> L-Proline. Peptide + H2O <=> L-Proline + Peptide (R00135, EC 3.4.11.5). Catalysed by proline iminopeptidase: pip (HRE53_01890).
- 4-Carboxy-4-hydroxy-2-oxoadipate <=> Oxaloacetate. 4-Carboxy-4-hydroxy-2-oxoadipate <=> Oxaloacetate + Pyruvate (R00350, EC 4.1.3.17). Catalysed by 4-hydroxy-4-methyl-2-oxoglutarate aldolase: HRE53_17090.
- 4-Hydroxy-2-oxoglutarate <=> Glyoxylate. 4-Hydroxy-2-oxoglutarate <=> Pyruvate + Glyoxylate (R00470, EC 4.1.3.42). Catalysed by 2-dehydro-3-deoxyphosphogluconate aldolase / (4S)-4-hydroxy-2-oxoglutarate aldolase: HRE53_21360.
- L-Asparagine <=> L-Aspartate. L-Asparagine + H2O <=> L-Aspartate + Ammonia (R00485, EC 3.5.1.1). Catalysed by L-asparaginase: HRE53_13950; L-asparaginase / beta-aspartyl-peptidase: HRE53_03245.
- Formamide <=> Ammonia. Formamide + H2O <=> Formate + Ammonia (R00524, EC 3.5.1.49). Catalysed by formamidase: HRE53_25380.
- Nitrile <=> Ammonia. Nitrile + 2 H2O <=> Carboxylate + Ammonia (R00540, EC 3.5.5.1). Catalysed by nitrilase: HRE53_08825.
- L-Asparagine <=> L-Aspartate. ATP + L-Aspartate + L-Glutamine + H2O <=> AMP + Diphosphate + L-Asparagine + L-Glutamate (R00578, EC 6.3.5.4). Catalysed by asparagine synthase (glutamine-hydrolysing): HRE53_07385, asnB (HRE53_24505), asnB (HRE53_25660).
- ITP <=> IMP. ITP + H2O <=> IMP + Diphosphate (R00720, EC 3.6.1.66). Catalysed by XTP/dITP diphosphohydrolase: rdgB.
- ITP <=> IDP. ATP + IDP <=> ADP + ITP (R00722, EC 2.7.4.6). Catalysed by nucleoside-diphosphate kinase: ndk.
- Ethanol <=> Acetaldehyde. Ethanol + NADP+ <=> Acetaldehyde + NADPH + H+ (R00746, EC 1.1.1.2). Catalysed by alcohol/geraniol dehydrogenase (NADP+): HRE53_13510.
- Ethanol <=> Acetaldehyde. Ethanol + NAD+ <=> Acetaldehyde + NADH + H+ (R00754, EC 1.1.1.1). Catalysed by S-(hydroxymethyl)glutathione dehydrogenase / alcohol dehydrogenase: HRE53_09850.
- D-Sorbitol <=> D-Fructose. D-Sorbitol + NAD+ <=> D-Fructose + NADH + H+ (R00875, EC 1.1.1.14). Catalysed by L-iditol 2-dehydrogenase: HRE53_05705, HRE53_20175.
- Acyl-[acyl-carrier protein] <=> trans-2,3-Dehydroacyl-[acyl-carrier protein]. Acyl-[acyl-carrier protein] + NADP+ <=> trans-2,3-Dehydroacyl-[acyl-carrier protein] + NADPH + H+ (R01404, EC 1.3.1.10). Catalysed by enoyl-[acyl-carrier protein] reductase I: fabI.
- 5-Methylcytosine <=> Thymine. 5-Methylcytosine + H2O <=> Thymine + Ammonia (R01411, EC 3.5.4.1). Catalysed by cytosine/creatinine deaminase: HRE53_02210.
- Cob(I)alamin <=> Cobamide coenzyme. ATP + Cob(I)alamin <=> Triphosphate + Cobamide coenzyme (R01492, EC 2.5.1.17). Catalysed by cob(I)alamin adenosyltransferase: HRE53_11340; cob(I)alamin adenosyltransferase: HRE53_02660, cobO.
- Deoxycytidine <=> dCMP. dCMP + H2O <=> Deoxycytidine + Orthophosphate (R01664, EC 3.1.3.5, 3.1.3.-). Catalysed by 5'/3'-nucleotidase: surE; pyrimidine 5'-nucleotidase: HRE53_12560.
- Pyridoxal <=> Pyridoxamine. Pyridoxamine + H2O + Oxygen <=> Pyridoxal + Ammonia + Hydrogen peroxide (R01710, EC 1.4.3.5). Catalysed by pyridoxamine 5'-phosphate oxidase: pdxH, HRE53_21905.
- Pyridoxal <=> Pyridoxine. Pyridoxine + Oxygen <=> Pyridoxal + Hydrogen peroxide (R01711, EC 1.4.3.5). Catalysed by pyridoxamine 5'-phosphate oxidase: pdxH, HRE53_21905.
- (R)-S-Lactoylglutathione <=> (R)-Lactate. (R)-S-Lactoylglutathione + H2O <=> Glutathione + (R)-Lactate (R01736, EC 3.1.2.6). Catalysed by hydroxyacylglutathione hydrolase: gloB (HRE53_24440).
- Imidazole-4-acetaldehyde <=> Imidazole-4-acetate. Imidazole-4-acetaldehyde + NAD+ + H2O <=> Imidazole-4-acetate + NADH + H+ (R04065, EC 1.2.1.3). Catalysed by aldehyde dehydrogenase (NAD+): HRE53_12515.
- Nicotinamide-beta-riboside <=> Nicotinamide D-ribonucleotide. Nicotinamide D-ribonucleotide + H2O <=> Nicotinamide-beta-riboside + Orthophosphate (R02323, EC 3.1.3.5). Catalysed by 5'/3'-nucleotidase: surE.
- Nicotinamide D-ribonucleotide <=> NAD+. ATP + Nicotinamide D-ribonucleotide <=> Diphosphate + NAD+ (R00137, EC 2.7.7.18). Catalysed by nicotinate-nucleotide adenylyltransferase: HRE53_21320.
- Deoxyuridine <=> dUMP. dUMP + H2O <=> Deoxyuridine + Orthophosphate (R02102, EC 3.1.3.5, 3.1.3.-). Catalysed by 5'/3'-nucleotidase: surE; pyrimidine 5'-nucleotidase: HRE53_12560.
- (R)-S-Lactoylglutathione <=> Methylglyoxal. (R)-S-Lactoylglutathione <=> Glutathione + Methylglyoxal (R02530, EC 4.4.1.5). Catalysed by lactoylglutathione lyase: HRE53_01915, gloA (HRE53_13460), gloA (HRE53_16395).
- 2-Deoxy-D-ribose 5-phosphate <=> D-Glyceraldehyde 3-phosphate. 2-Deoxy-D-ribose 5-phosphate <=> D-Glyceraldehyde 3-phosphate + Acetaldehyde (R01066, EC 4.1.2.4). Catalysed by deoxyribose-phosphate aldolase: deoC (HRE53_19295).
- 3-Oxoacyl-[acyl-carrier protein] <=> (3R)-3-Hydroxyacyl-[acyl-carrier protein]. (3R)-3-Hydroxyacyl-[acyl-carrier protein] + NADP+ <=> 3-Oxoacyl-[acyl-carrier protein] + NADPH + H+ (R02767, EC 1.1.1.100). Catalysed by 3-oxoacyl-[acyl-carrier protein] reductase: HRE53_15325, HRE53_15345, fabG.
- (3R)-3-Hydroxyacyl-[acyl-carrier protein] <=> trans-2,3-Dehydroacyl-[acyl-carrier protein]. (3R)-3-Hydroxyacyl-[acyl-carrier protein] <=> trans-2,3-Dehydroacyl-[acyl-carrier protein] + H2O (R10208, EC 4.2.1.59). Catalysed by 3-hydroxyacyl-[acyl-carrier-protein] dehydratase: fabZ.
- UDP-N-acetylmuramoyl-L-alanine <=> UDP-N-acetylmuramoyl-L-alanyl-D-glutamate. ATP + UDP-N-acetylmuramoyl-L-alanine + D-Glutamate <=> ADP + Orthophosphate + UDP-N-acetylmuramoyl-L-alanyl-D-glutamate (R02783, EC 6.3.2.9). Catalysed by UDP-N-acetylmuramoylalanine--D-glutamate ligase: HRE53_05700.
- UDP-N-acetylmuramoyl-L-alanyl-gamma-D-glutamyl-L-lysine <=> UDPMurNAc(oyl-L-Ala-D-gamma-Glu-L-Lys-D-Ala-D-Ala). ATP + UDP-N-acetylmuramoyl-L-alanyl-gamma-D-glutamyl-L-lysine + D-Alanyl-D-alanine <=> ADP + Orthophosphate + UDPMurNAc(oyl-L-Ala-D-gamma-Glu-L-Lys-D-Ala-D-Ala) (R04573, EC 6.3.2.10). Catalysed by UDP-N-acetylmuramoyl-tripeptide--D-alanyl-D-alanine ligase: HRE53_11330.
- UDPMurNAc(oyl-L-Ala-D-gamma-Glu-L-Lys-D-Ala-D-Ala) <=> MurAc(oyl-L-Ala-D-gamma-Glu-L-Lys-D-Ala-D-Ala)-diphospho-undecaprenol. UDPMurNAc(oyl-L-Ala-D-gamma-Glu-L-Lys-D-Ala-D-Ala) + di-trans,poly-cis-Undecaprenyl phosphate <=> UMP + MurAc(oyl-L-Ala-D-gamma-Glu-L-Lys-D-Ala-D-Ala)-diphospho-undecaprenol (R05629, EC 2.7.8.13). Catalysed by phospho-N-acetylmuramoyl-pentapeptide-transferase: HRE53_24445.
- MurAc(oyl-L-Ala-D-gamma-Glu-L-Lys-D-Ala-D-Ala)-diphospho-undecaprenol <=> Undecaprenyl-diphospho-N-acetylmuramoyl-(N-acetylglucosamine)-L-alanyl-gamma-D-glutamyl-L-lysyl-D-alanyl-D-alanine. MurAc(oyl-L-Ala-D-gamma-Glu-L-Lys-D-Ala-D-Ala)-diphospho-undecaprenol + UDP-N-acetyl-alpha-D-glucosamine <=> Undecaprenyl-diphospho-N-acetylmuramoyl-(N-acetylglucosamine)-L-alanyl-gamma-D-glutamyl-L-lysyl-D-alanyl-D-alanine + UDP (R05662, EC 2.4.1.227). Catalysed by UDP-N-acetylglucosamine--N-acetylmuramyl-(pentapeptide) pyrophosphoryl-undecaprenol N-acetylglucosamine transferase: murG.
- XTP <=> Xanthosine 5'-phosphate. XTP + H2O <=> Xanthosine 5'-phosphate + Diphosphate (R02720, EC 3.6.1.66). Catalysed by XTP/dITP diphosphohydrolase: rdgB.
- Pantetheine <=> Pantetheine 4'-phosphate. ATP + Pantetheine <=> ADP + Pantetheine 4'-phosphate (R02971, EC 2.7.1.33). Catalysed by type III pantothenate kinase: HRE53_04285.
- 3-Mercaptolactate <=> Mercaptopyruvate. 3-Mercaptolactate + NAD+ <=> Mercaptopyruvate + NADH + H+ (R03104, EC 1.1.1.27). Catalysed by L-lactate dehydrogenase: HRE53_21690.
- N-Formyl-L-aspartate <=> L-Aspartate. N-Formyl-L-aspartate + H2O <=> Formate + L-Aspartate (R00526, EC 3.5.1.15). Catalysed by aspartoacylase: HRE53_09165, HRE53_25050.
- UDP-N-acetylmuramoyl-L-alanine <=> UDP-N-acetylmuramate. ATP + UDP-N-acetylmuramate + L-Alanine <=> ADP + Orthophosphate + UDP-N-acetylmuramoyl-L-alanine (R03193, EC 6.3.2.8). Catalysed by UDP-N-acetylmuramate--alanine ligase: HRE53_06850.
- 4-Trimethylammoniobutanal <=> 4-Trimethylammoniobutanoate. 4-Trimethylammoniobutanal + NAD+ + H2O <=> 4-Trimethylammoniobutanoate + NADH + H+ (R03283, EC 1.2.1.3). Catalysed by aldehyde dehydrogenase (NAD+): HRE53_12515.
- 3'-AMP <=> Adenosine. 3'-AMP + H2O <=> Adenosine + Orthophosphate (R01562, EC 3.1.3.6). Catalysed by 5'/3'-nucleotidase: surE.
- 3'-UMP <=> Uridine. 3'-UMP + H2O <=> Uridine + Orthophosphate (R01877, EC 3.1.3.6). Catalysed by 5'/3'-nucleotidase: surE.
- Cyanate <=> Carbamate. Cyanate + H+ + HCO3- <=> CO2 + Carbamate (R03546, EC 4.2.1.104). Catalysed by cyanate lyase: cynS (HRE53_20720).
- Carbamate <=> Carbamoyl phosphate. ATP + Carbamate <=> ADP + Carbamoyl phosphate (R01395, EC 6.3.5.5). Catalysed by carbamoyl-phosphate synthase large subunit: carB; carbamoyl-phosphate synthase small subunit: carA.
- L-Selenocysteine <=> L-Alanine + Hydrogen selenide. L-Selenocysteine + Reduced acceptor <=> Hydrogen selenide + L-Alanine + Acceptor (R03599, EC 4.4.1.16). Catalysed by cysteine desulfurase / selenocysteine lyase: HRE53_04570.
- Phylloquinone <=> Phylloquinol. Phylloquinone + NADH + H+ <=> Phylloquinol + NAD+ (R03816, EC 1.6.5.2). Catalysed by NAD(P)H dehydrogenase (quinone): HRE53_22080.
- Glutaminyl-tRNA <=> L-Glutamyl-tRNA(Gln). Glutaminyl-tRNA + L-Glutamate + Orthophosphate + ADP <=> L-Glutamyl-tRNA(Gln) + L-Glutamine + ATP + H2O (R03905, EC 6.3.5.7). Catalysed by aspartyl-tRNA(Asn)/glutamyl-tRNA(Gln) amidotransferase subunit A: HRE53_07945, gatA (HRE53_14345); aspartyl-tRNA(Asn)/glutamyl-tRNA(Gln) amidotransferase subunit B: gatB (HRE53_02215); aspartyl-tRNA(Asn)/glutamyl-tRNA(Gln) amidotransferase subunit C: gatC (HRE53_13385).
- 3'-CMP <=> Cytidine. 3'-CMP + H2O <=> Cytidine + Orthophosphate (R02370, EC 3.1.3.6). Catalysed by 5'/3'-nucleotidase: surE.
- 5-Hydroxyindoleacetaldehyde <=> 5-Hydroxyindoleacetate. 5-Hydroxyindoleacetaldehyde + NAD+ + H2O <=> 5-Hydroxyindoleacetate + H+ + NADH (R04903, EC 1.2.1.3). Catalysed by aldehyde dehydrogenase (NAD+): HRE53_12515.
- Selenohomocysteine <=> L-Selenomethionine. Selenohomocysteine + 5-Methyltetrahydropteroyltri-L-glutamate <=> L-Selenomethionine + Tetrahydropteroyltri-L-glutamate (R09365, EC 2.1.1.13). Catalysed by 5-methyltetrahydrofolate--homocysteine methyltransferase: metH.
- L-Selenomethionine <=> Selenomethionyl-tRNA(Met). ATP + L-Selenomethionine + tRNA(Met) <=> AMP + Diphosphate + Selenomethionyl-tRNA(Met) (R04773, EC 6.1.1.10). Catalysed by methionyl-tRNA synthetase: HRE53_09235.
- Guanosine 3'-phosphate <=> Guanosine. Guanosine 3'-phosphate + H2O <=> Guanosine + Orthophosphate (R02148, EC 3.1.3.6). Catalysed by 5'/3'-nucleotidase: surE.
- trans-3-Chloroacrylic acid <=> trans-3-Chloroallyl aldehyde. trans-3-Chloroallyl aldehyde + H2O <=> trans-3-Chloroacrylic acid + 2 H+ (R05237, EC 1.2.1.3). Catalysed by aldehyde dehydrogenase (NAD+): HRE53_12515.
- trans-3-Chloroallyl aldehyde <=> trans-3-Chloro-2-propene-1-ol. trans-3-Chloro-2-propene-1-ol + NAD+ <=> trans-3-Chloroallyl aldehyde + NADH + H+ (R05233, EC 1.1.1.1). Catalysed by S-(hydroxymethyl)glutathione dehydrogenase / alcohol dehydrogenase: HRE53_09850.
- cis-3-Chloroacrylic acid <=> cis-3-Chloroallyl aldehyde. cis-3-Chloroallyl aldehyde + H2O <=> cis-3-Chloroacrylic acid + 2 H+ (R05238, EC 1.2.1.3). Catalysed by aldehyde dehydrogenase (NAD+): HRE53_12515.
- cis-3-Chloroallyl aldehyde <=> cis-3-Chloro-2-propene-1-ol. cis-3-Chloro-2-propene-1-ol + NAD+ <=> cis-3-Chloroallyl aldehyde + NADH + H+ (R05234, EC 1.1.1.1). Catalysed by S-(hydroxymethyl)glutathione dehydrogenase / alcohol dehydrogenase: HRE53_09850.
- Chloroacetic acid <=> Chloroacetaldehyde. Chloroacetaldehyde + NAD+ + H2O <=> Chloroacetic acid + NADH + H+ (R05286, EC 1.2.1.3). Catalysed by aldehyde dehydrogenase (NAD+): HRE53_12515.
- cis-2-Chloro-4-carboxymethylenebut-2-en-1,4-olide <=> 2-Chloromaleylacetate. cis-2-Chloro-4-carboxymethylenebut-2-en-1,4-olide + H2O <=> 2-Chloromaleylacetate (R05511, EC 3.1.1.45). Catalysed by carboxymethylenebutenolidase: HRE53_06425.
- 15(S)-HPETE <=> Arachidonate. Arachidonate + Oxygen <=> 15(S)-HPETE (R01593, EC 1.13.11.33). Catalysed by arachidonate 15-lipoxygenase: HRE53_14505, HRE53_16040, HRE53_30315.
- (R)-Lipoate <=> Lipoyl-AMP. ATP + (R)-Lipoate <=> Diphosphate + Lipoyl-AMP (R07770, EC 6.3.1.20). Catalysed by lipoate---protein ligase: HRE53_23560.
- 4-Fluoromuconolactone <=> 2-Maleylacetate. 4-Fluoromuconolactone + H2O <=> 2-Maleylacetate + Hydrofluoric acid (R08121, EC 3.1.1.45). Catalysed by carboxymethylenebutenolidase: HRE53_06425.
- Chlorophyll b <=> Chlorophyllide b. Chlorophyllide b + Phytyl diphosphate <=> Chlorophyll b + Diphosphate (R09067, EC 2.5.1.62). Catalysed by chlorophyll/bacteriochlorophyll a synthase: chlG.
- Linamarin <=> Acetone cyanohydrin. Linamarin + H2O <=> Acetone cyanohydrin + beta-D-Glucose (R10040, EC 3.2.1.21). Catalysed by beta-glucosidase: HRE53_12365; beta-glucosidase: HRE53_11045.
- L-Allothreonine <=> L-2-Amino-3-oxobutanoic acid. L-Allothreonine + NADP+ <=> L-2-Amino-3-oxobutanoic acid + NADPH + H+ (R10851, EC 1.1.1.381). Catalysed by 3-hydroxy acid dehydrogenase / malonic semialdehyde reductase: HRE53_09195.
- (S)-2-Aminobutanoate <=> 2-Oxobutanoate. (S)-2-Aminobutanoate + 2-Oxoglutarate <=> 2-Oxobutanoate + L-Glutamate (R10991, EC 2.6.1.42). Catalysed by branched-chain amino acid aminotransferase: HRE53_14910, HRE53_15820, HRE53_23120.
- gamma-L-Glutamyl-L-2-aminobutyrate <=> Ophthalmate. ATP + gamma-L-Glutamyl-L-2-aminobutyrate + Glycine <=> ADP + Orthophosphate + Ophthalmate (R10994, EC 6.3.2.3). Catalysed by glutathione synthase: gshB, HRE53_25195.
- (R)-Lipoate <=> Enzyme N6-(lipoyl)lysine. ATP + (R)-Lipoate + [Lipoyl-carrier protein]-L-lysine <=> Protein N6-(lipoyl)lysine + AMP + Diphosphate (R11143, EC 6.3.1.20). Catalysed by lipoate---protein ligase: HRE53_23560.
- Acyl-[acyl-carrier protein] <=> Acyl phosphate. Acyl-[acyl-carrier protein] + Orthophosphate <=> Acyl phosphate + Acyl-carrier protein (R12240, EC 2.3.1.274). Catalysed by phosphate acyltransferase: plsX (HRE53_01540).
- (R)-Lipoate <=> Lipoylprotein. ATP + (R)-Lipoate + Glycine cleavage system H <=> Lipoylprotein + AMP + Diphosphate (R12433, EC 6.3.1.20). Catalysed by lipoate---protein ligase: HRE53_23560.
- Dihydrolipoate <=> Dihydrolipoyl-AMP. ATP + Dihydrolipoate <=> Dihydrolipoyl-AMP + Diphosphate (R12434). Catalysed by lipoate---protein ligase: HRE53_23560.
- Daidzin <=> Daidzein. Daidzin + H2O <=> Daidzein + beta-D-Glucose (R13051, EC 3.2.1.21). Catalysed by beta-glucosidase: HRE53_12365; beta-glucosidase: HRE53_11045.
- D-Cysteate <=> Pyruvate. D-Cysteate + H2O <=> Pyruvate + HSO3- + Ammonia (R13759). Catalysed by L-cysteate sulfo-lyase: HRE53_06095.
- Acyl-[acyl-carrier protein] + Malonyl-[acyl-carrier protein] <=> 3-Oxoacyl-[acyl-carrier protein] + CO2 + Acyl-carrier protein (R02768, EC 2.3.1.179). Catalysed by 3-oxoacyl-[acyl-carrier-protein] synthase II: fabF, HRE53_03310.

[Other genes on the map]
- HRE53_09535: allophycocyanin subunit beta [K02093]
- HRE53_02440: F0F1 ATP synthase subunit A [K02108]
- HRE53_28805: F0F1 ATP synthase subunit A [K02108]
- HRE53_02425: F0F1 ATP synthase subunit B [K02109]
- HRE53_02430: F0F1 ATP synthase subunit B' [K02109]
- HRE53_28815: F0F1 ATP synthase subunit B [K02109]
- atpE (HRE53_02435): ATP synthase F0 subunit C [K02110]
- HRE53_28810: F0F1 ATP synthase subunit C [K02110]
- atpA (HRE53_02415): F0F1 ATP synthase subunit alpha [K02111; EC 7.1.2.2, 7.2.2.1]
- atpD (HRE53_23130): F0F1 ATP synthase subunit beta [K02112; EC 7.1.2.2, 7.2.2.1]
- HRE53_28780: F0F1 ATP synthase subunit beta [K02112; EC 7.1.2.2, 7.2.2.1]
- HRE53_02420: F0F1 ATP synthase subunit delta [K02113]
- HRE53_23135: F0F1 ATP synthase subunit epsilon [K02114]
- HRE53_28785: F0F1 ATP synthase subunit epsilon [K02114]
- HRE53_02410: F0F1 ATP synthase subunit gamma [K02115]
- HRE53_28825: F0F1 ATP synthase subunit gamma [K02115]
- ctaD (HRE53_19355): cytochrome c oxidase subunit I [K02274; EC 7.1.1.9]
- HRE53_19350: cytochrome c oxidase subunit II [K02275; EC 7.1.1.9]
- HRE53_19360: heme-copper oxidase subunit III [K02276; EC 7.1.1.9]
- HRE53_17580: apocytochrome f [K02634]
- HRE53_19145: cytochrome b6 [K02635]
- HRE53_19150: cytochrome b6-f complex subunit IV [K02637]
- petE (HRE53_13695): plastocyanin [K02638]
- HRE53_01945: 2Fe-2S iron-sulfur cluster binding domain-containing protein [K02639]
- HRE53_06160: 2Fe-2S iron-sulfur cluster binding domain-containing protein [K02639]
- HRE53_10425: 2Fe-2S iron-sulfur cluster binding domain-containing protein [K02639]
- HRE53_16290: 2Fe-2S iron-sulfur cluster binding domain-containing protein [K02639]
- HRE53_16430: 2Fe-2S iron-sulfur cluster binding domain-containing protein [K02639]
- HRE53_20820: 2Fe-2S iron-sulfur cluster binding domain-containing protein [K02639]
- HRE53_22395: 2Fe-2S iron-sulfur cluster binding domain-containing protein [K02639]
- petG (HRE53_08030): cytochrome b6-f complex subunit PetG [K02640]
- HRE53_07995: ferredoxin-NADP reductase [K02641; EC 1.18.1.2]
- HRE53_11745: ferredoxin--NADP(+) reductase [K02641; EC 1.18.1.2]
- HRE53_19305: ferredoxin-NADP reductase [K02641; EC 1.18.1.2]
- petL (HRE53_02220): cytochrome b6-f complex subunit PetL [K02642]
- HRE53_10265: PetM family cytochrome b6-f complex subunit 7 [K02643]
- HRE53_20810: photosystem I reaction center subunit II [K02692]
- HRE53_10015: photosystem I reaction center subunit IV [K02693]
- HRE53_05335: Photosystem I reaction center subunit III [K02694]
- HRE53_05330: Photosystem I reaction center subunit IX [K02697]
- psaK (HRE53_04095): photosystem I reaction center subunit PsaK [K02698]
- psaK (HRE53_06100): photosystem I reaction center subunit PsaK [K02698]
- HRE53_05320: photosystem I reaction center subunit XI [K02699]
- psaM (HRE53_15420): photosystem I reaction center subunit XII [K02700]
- psbB (HRE53_07910): photosystem II chlorophyll-binding protein CP47 [K02704]
- psbC (HRE53_03285): photosystem II reaction center protein CP43 [K02705]
- HRE53_05000: high light inducible protein [K02705]
- HRE53_13685: high light inducible protein [K02705]
- HRE53_14950: high light inducible protein [K02705]
- HRE53_21140: high light inducible protein [K02705]
- HRE53_04140: cytochrome b559 subunit alpha [K02707]
- HRE53_10250: cytochrome b559 subunit alpha [K02707]
- HRE53_10245: cytochrome b559 subunit beta [K02708]
- psbH (HRE53_01960): photosystem II reaction center protein PsbH [K02709]
- HRE53_15780: photosystem II protein PsbI [K02710]
- HRE53_10235: photosystem II reaction center protein J [K02711]
- HRE53_15125: photosystem II reaction center protein K [K02712]
- HRE53_10240: photosystem II reaction center protein L [K02713]
- psbM (HRE53_07900): photosystem II reaction center protein PsbM [K02714]
- HRE53_03760: photosystem II manganese-stabilizing polypeptide [K02716]
- HRE53_23375: photosystem II reaction center PsbP family protein [K02717]
- HRE53_07915: photosystem II reaction center protein T [K02718]
- psbU (HRE53_16335): photosystem II complex extrinsic protein PsbU [K02719]
- psbU (HRE53_21745): photosystem II complex extrinsic protein PsbU [K02719]
- psbU (HRE53_28450): photosystem II complex extrinsic protein PsbU [K02719]
- HRE53_28485: photosystem II protein [K02719]
- HRE53_28655: photosystem II protein [K02719]
- HRE53_15960: cytochrome c-550 [K02720]
- psbV2 (HRE53_15965): photosystem II cytochrome PsbV2 [K02720]
- HRE53_08320: photosystem II reaction center X protein [K02722]
- HRE53_15635: photosystem II protein Y [K02723]
- psbZ (HRE53_03595): photosystem II core protein PsbZ [K02724]
- HRE53_02605: penicillin-binding protein 2 [K03587; EC 3.4.16.4]
- petN (HRE53_20130): cytochrome b6-f complex subunit PetN [K03689]
- HRE53_04525: NAD(P)/FAD-dependent oxidoreductase [K03885; EC 1.6.5.9]
- dacB (HRE53_07000): D-alanyl-D-alanine carboxypeptidase/D-alanyl-D-alanine-endopeptidase [K07259; EC 3.4.16.4, 3.4.21.-]
- HRE53_00585: D-alanyl-D-alanine carboxypeptidase family protein [K07260; EC 3.4.17.14]
- psb27 (HRE53_17495): photosystem II protein Psb27 [K08902]
- psb28 (HRE53_01765): photosystem II reaction center protein Psb28 [K08903]
- HRE53_10905: c-type cytochrome [K08906]
- HRE53_15970: c-type cytochrome [K08906]

[Modules complete in this genome]
- Lysine biosynthesis, DAP aminotransferase pathway, aspartate => lysine (M00527)
- Valine/isoleucine biosynthesis, pyruvate => valine / 2-oxobutanoate => isoleucine (M00019)
- Cysteine biosynthesis, serine => cysteine (M00021)
- Tryptophan biosynthesis, chorismate => tryptophan (M00023)
- C10-C20 isoprenoid biosynthesis, bacteria (M00364)
- Ornithine biosynthesis, glutamate => ornithine (M00028)
- De novo purine biosynthesis, PRPP + glutamine => IMP (M00048)
- Adenine ribonucleotide biosynthesis, IMP => ADP,ATP (M00049)
- Guanine ribonucleotide biosynthesis, IMP => GDP,GTP (M00050)
- Pyrimidine ribonucleotide biosynthesis, UMP => UDP/UTP,CDP/CTP (M00052)
- beta-Oxidation, acyl-CoA synthesis (M00086)
- NAD(P)H:quinone oxidoreductase, chloroplasts and cyanobacteria (M00145)
- Glycolysis, core module involving three-carbon compounds (M00002)
- PRPP biosynthesis, ribose-5P => PRPP (M00005)
- Pentose phosphate pathway, oxidative phase, glucose-6P => ribulose-5P (M00006)
- Pentose phosphate pathway, non-oxidative phase, fructose-6P => ribose-5P (M00007)
- Proline biosynthesis, glutamate => proline (M00015)
- Threonine biosynthesis, aspartate => homoserine => threonine (M00018)
- Coenzyme A biosynthesis, pantothenate => CoA (M00120)
- Heme biosynthesis, plants and bacteria, glutamate => heme (M00121)
- C5 isoprenoid biosynthesis, non-mevalonate pathway (M00096)
- Cytochrome c oxidase, prokaryotes (M00155)
- UDP-Glc biosynthesis, Glc => UDP-Glc (M00549)
- Glycine cleavage system (M00621)
- Assimilatory nitrate reduction, nitrate => ammonia (M00531)
- Isoleucine biosynthesis, threonine => 2-oxobutanoate => isoleucine (M00570)
- F-type ATPase, prokaryotes and chloroplasts (M00157)
- Cytochrome b6f complex (M00162)
- Leucine biosynthesis, 2-oxoisovalerate => 2-oxoisocaproate (M00432)
- Fatty acid biosynthesis, initiation (M00082)
- Fatty acid biosynthesis, elongation (M00083)
- Photosystem II (M00161)
- Photosystem I (M00163)
- Reductive pentose phosphate cycle (Calvin cycle) (M00165)
- Arginine biosynthesis, ornithine => arginine (M00844)
- dTDP-L-Rha biosynthesis, Glc-1P => dTDP-L-Rha (M00793)
- Glycogen biosynthesis, glucose-1P => glycogen/starch (M00854)
- Lipoic acid biosynthesis, plants and bacteria, octanoyl-ACP => dihydrolipoyl-E2/H (M00881)
- Molybdenum cofactor biosynthesis, GTP => molybdenum cofactor (M00880)
- UDP-GlcNAc biosynthesis, prokaryotes, Fru-6P => UDP-GlcNAc (M00909)
- Biotin biosynthesis, BioU pathway, pimeloyl-ACP/CoA => biotin (M00950)
- UDP-MurNAc biosynthesis, Fru-6P => UDP-MurNAc (M00995)
- GDP-L-Fuc biosynthesis, GDP-Man => GDP-L-Fuc (M01016)
- PreQ1 biosynthesis, GTP => 7-Aminomethyl-7-deazaguanine (M00988)
- UDP-GlcA/GalA biosynthesis, UDP-Glc => UDP-GlcA => UDP-GalA (M00999)
- UDP-ManNAcA biosynthesis, UDP-GlcNAc => UDP-ManNAcA (M01014)
- Zeaxanthin biosynthesis, lycopene => beta-carotene => zeaxanthin (M01045)

[Related pathways]
- Glycolysis / Gluconeogenesis; Citrate cycle (TCA cycle); Pentose phosphate pathway; Pentose and glucuronate interconversions; Fructose and mannose metabolism; Galactose metabolism; Ascorbate and aldarate metabolism; Fatty acid biosynthesis; Fatty acid degradation; Steroid biosynthesis; Ubiquinone and other terpenoid-quinone biosynthesis; Oxidative phosphorylation; Photosynthesis; Arginine biosynthesis; Purine metabolism; Pyrimidine metabolism; Alanine, aspartate and glutamate metabolism; Glycine, serine and threonine metabolism; Monobactam biosynthesis; Cysteine and methionine metabolism; Valine, leucine and isoleucine degradation; Valine, leucine and isoleucine biosynthesis; Lysine biosynthesis; Lysine degradation; Arginine and proline metabolism; Carbapenem biosynthesis; Histidine metabolism; Tyrosine metabolism; Phenylalanine metabolism; Chlorocyclohexane and chlorobenzene degradation; Benzoate degradation; Fluorobenzoate degradation; Tryptophan metabolism; Phenylalanine, tyrosine and tryptophan biosynthesis; Novobiocin biosynthesis; beta-Alanine metabolism; Taurine and hypotaurine metabolism; Phosphonate and phosphinate metabolism; Selenocompound metabolism; Cyanoamino acid metabolism; D-Amino acid metabolism; Glutathione metabolism; Starch and sucrose metabolism; Other glycan degradation; Other types of O-glycan biosynthesis; Mannose type O-glycan biosynthesis; Amino sugar and nucleotide sugar metabolism; Streptomycin biosynthesis; Polyketide sugar unit biosynthesis; Acarbose and validamycin biosynthesis; Lipopolysaccharide biosynthesis; O-Antigen nucleotide sugar biosynthesis; Exopolysaccharide biosynthesis; Peptidoglycan biosynthesis; Teichoic acid biosynthesis; Glycerolipid metabolism; Inositol phosphate metabolism; Glycerophospholipid metabolism; alpha-Linolenic acid metabolism; Sphingolipid metabolism; Pyruvate metabolism; Toluene degradation; Chloroalkane and chloroalkene degradation; Naphthalene degradation; Aminobenzoate degradation; Glyoxylate and dicarboxylate metabolism; Nitrotoluene degradation; Propanoate metabolism; Styrene degradation; Butanoate metabolism; C5-Branched dibasic acid metabolism; One carbon pool by folate; Methane metabolism; Carbon fixation by Calvin cycle; Other carbon fixation pathways; Thiamine metabolism; Riboflavin metabolism; Vitamin B6 metabolism; Nicotinate and nicotinamide metabolism; Pantothenate and CoA biosynthesis; Biotin metabolism; Lipoic acid metabolism; Folate biosynthesis; Porphyrin metabolism; Terpenoid backbone biosynthesis; Carotenoid biosynthesis; Pinene, camphor and geraniol degradation; Sesquiterpenoid and triterpenoid biosynthesis; Nitrogen metabolism; Sulfur metabolism; Degradation of flavonoids; Biosynthesis of various plant secondary metabolites; Biosynthesis of siderophore group nonribosomal peptides
